Pinene, camphor and geraniol degradation - Bacillus megaterium WSH-002
KEGG pathway bmh00907
Organism: Bacillus megaterium WSH-002 (Prokaryotes > Bacteria > Bacilli > Priestia)
Derived from the reference map by orthology, which does not show that the pathway is active here.
Class: Metabolism > Metabolism of terpenoids and polyketides

Reactions
- 3-Hydroxy-3-(4-methylpent-3-en-1-yl)glutaryl-CoA => 7-Methyl-3-oxo-6-octenoyl-CoA. 3-Hydroxy-3-(4-methylpent-3-en-1-yl)glutaryl-CoA <=> 7-Methyl-3-oxo-6-octenoyl-CoA + Acetate (R08090, EC 4.1.3.4). Catalysed by hydroxymethylglutaryl-CoA lyase: yngG (BMWSH_0824), mvaB (BMWSH_4267).
- 7-Methyl-3-oxo-6-octenoyl-CoA => 5-Methylhex-4-enoyl-CoA. 7-Methyl-3-oxo-6-octenoyl-CoA + CoA <=> 5-Methylhex-4-enoyl-CoA + Acetyl-CoA (R08091, EC 2.3.1.16). Catalysed by acetyl-CoA acyltransferase: acaB (BMWSH_0268).
- 5-Methyl-3-oxo-4-hexenoyl-CoA => 3-Methylcrotonyl-CoA. 5-Methyl-3-oxo-4-hexenoyl-CoA + CoA <=> 3-Methylcrotonyl-CoA + Acetyl-CoA (R08095, EC 2.3.1.16). Catalysed by acetyl-CoA acyltransferase: acaB.
